TBhypo3815 (celawson87/reverseEcology): Valine, leucine and isoleucine degradation
Organism: an organism or community that the file does not name
7 reactions and 4 genes.
The model file names no subsystems; reactions are grouped by the subsystem or pathway that their identifiers have in BiGG, VMH, KEGG or MetaCyc, so a group may be only a fragment of its pathway.

1. (S)-3-Hydroxyisobutyryl-CoA hydro-lyase (rxn02949_c), EC 4.2.1.17
   H2O + Methacrylyl-CoA <=> (S)-3-Hydroxyisobutyryl-CoA  (cytosol)
   Genes: TBhypo3815_CDS_3845

2. L-Leucine:2-oxoglutarate aminotransferase (rxn00806_c), EC 2.6.1.42, 2.6.1.6, 2.6.1.67
   2-Oxoglutarate + L-Leucine <=> L-Glutamate + 4MOP  (cytosol)
   Genes: TBhypo3815_CDS_4859

3. L-Isoleucine:2-oxoglutarate aminotransferase (rxn01575_c), EC 2.6.1.42
   2-Oxoglutarate + L-Isoleucine <=> L-Glutamate + 3MOP  (cytosol)
   Genes: TBhypo3815_CDS_4859

4. L-Valine:2-oxoglutarate aminotransferase (rxn00903_c), EC 2.6.1.42, 2.6.1.6
   2-Oxoglutarate + L-Valine <=> L-Glutamate + 3-Methyl-2-oxobutanoate  (cytosol)
   Genes: TBhypo3815_CDS_4859

5. Propanoyl-CoA:acetyl-CoA C-acyltransferase (rxn00676_c), EC 2.3.1.16, 2.3.1.9
   Acetyl-CoA + Propionyl-CoA <=> CoA + 2-Methylacetoacetyl-CoA  (cytosol)
   Genes: TBhypo3815_CDS_2614

6. L-Alanine:3-oxopropanoate aminotransferase (rxn02925_c), EC 2.6.1.18
   L-Alanine + 3-Oxo-2-methylpropanoate <=> Pyruvate + L-3-Amino-isobutyrate  (cytosol)
   Genes: TBhypo3815_CDS_4782

7. (2S,3S)-3-Hydroxy-2-methylbutanoyl-CoA hydro-liase (rxn02934_c), EC 4.2.1.17
   2-methyl-3-hydroxy-butyryl-CoA <=> H2O + Tiglyl-CoA  (cytosol)
   Genes: TBhypo3815_CDS_3845